AGORA2 Escherichia coli O104 H4 str 11 02030: Exchange/demand reaction
Organism: Escherichia coli O104 H4 str 11 02030
582 reactions and 116 genes.

1. Demand for ATP, Cytosolic (DM_atp_c_)
   ATP + Water → ADP + proton + hydrogenphosphate  (cytosol)

2. DNA replication (dreplication)
   → DNA replication  (cytosol)
   Genes: unknown gene and (WP_000059111.1 or BAE56_RS11190) and BAE56_RS11790 and unknown gene and (WP_001281210.1 or BAE56_RS02640) and unknown gene and BAE56_RS12435 and BAE56_RS07280 and BAE56_RS23560 and BAE56_RS18755 and unknown genes and BAE56_RS11185 and BAE56_RS07240 and (BAE56_RS07470 or WP_000918827.1 or WP_001260358.1 or BAE56_RS22340 or WP_001141540.1 or BAE56_RS17745) and (WP_000072067.1 or BAE56_RS11175) and unknown gene and BAE56_RS17185 and BAE56_RS03645 and unknown gene and BAE56_RS19515 and (WP_001276120.1 or BAE56_RS23030 or BAE56_RS14110) and BAE56_RS13390

3. Protein biosynthesis (pbiosynthesis)
   → Protein biosynthesis  (cytosol)
   Genes: BAE56_RS08735 and BAE56_RS08745 and BAE56_RS26645 and BAE56_RS08675 and BAE56_RS15095 and BAE56_RS10115 and BAE56_RS08710 and (BAE56_RS14455 or BAE56_RS06070) and BAE56_RS26635 and BAE56_RS08635 and BAE56_RS08730 and unknown gene and BAE56_RS08630 and BAE56_RS08670 and BAE56_RS08640 and BAE56_RS17110 and BAE56_RS08665 and BAE56_RS08790 and BAE56_RS15390 and BAE56_RS04145 and (WP_000004454.1 or BAE56_RS08585) and BAE56_RS13690 and BAE56_RS02045 and BAE56_RS04635 and BAE56_RS15110 and BAE56_RS13700 and BAE56_RS08295 and BAE56_RS25960 and unknown gene and BAE56_RS08620 and BAE56_RS16375 and unknown gene and BAE56_RS10120 and BAE56_RS04970 and BAE56_RS27465 and BAE56_RS08795 and unknown gene and BAE56_RS21790 and BAE56_RS19025 and BAE56_RS26620 and BAE56_RS19525 and (BAE56_RS17875 or BAE56_RS13395) and BAE56_RS11195 and BAE56_RS09010 and BAE56_RS08680 and BAE56_RS26615 and BAE56_RS08715 and BAE56_RS16390 and BAE56_RS08655 and BAE56_RS08685 and BAE56_RS08660 and BAE56_RS04650 and BAE56_RS13695 and BAE56_RS12385 and BAE56_RS08755 and BAE56_RS17205 and BAE56_RS07990 and BAE56_RS08705 and BAE56_RS15105 and BAE56_RS10530 and BAE56_RS00645 and BAE56_RS21595 and BAE56_RS08695 and BAE56_RS08690 and BAE56_RS08720 and BAE56_RS08090 and BAE56_RS03590 and BAE56_RS08700 and BAE56_RS07465 and BAE56_RS08290 and BAE56_RS26630 and BAE56_RS08750 and (BAE56_RS08645 or BAE56_RS17870) and BAE56_RS10525 and BAE56_RS08095 and BAE56_RS08725 and BAE56_RS08740

4. RNA transcription (rtranscription)
   → RNA transcription  (cytosol)
   Genes: BAE56_RS04425 and unknown gene and BAE56_RS13710 and unknown genes and BAE56_RS03090 and BAE56_RS07420 and BAE56_RS08625 and BAE56_RS04640 and (WP_000239730.1 or BAE56_RS11200) and (BAE56_RS08010 or WP_001031057.1) and BAE56_RS13705 and (BAE56_RS07475 or WP_000437371.1)

Boundary reactions, cytosol, leaves the system: 4-Hydroxy-benzyl alcohol; 5-deoxyribose; 5-Methylthio-D-ribose; S-Adenosyl-4-methylthio-2-oxobutanoate; glycolaldehyde; Hydroquinone; Sodium; Biotin; 5-Deoxyadenosine; glycine betaine; KDO(2)-lipid IV(A) with laurate; [ThiS protein].

Boundary reactions, cytosol, both ways: 4,5-dihydroxy-2,3-pentanedione; Produced biomass; 5,6-Dimethylbenzimidazole; Sulfur; Thiocarboxy-[ThiS protein].

Boundary reactions, extracellular space, both ways: 1,5-Diaminopentane; 1-hydroxy S-ibuprofen; 1-hydroxy S-ibuprofen-glucuronide; 1-OH-midazolam-glucuronide; 1-OH-midazolam; 2-Dehydro-3-deoxy-D-gluconate; 2-Demethylmenaquinone 8; 2-hydroxy-atorvastatin-acid / ortho-hydroxy-atorvastatin acid; 2-hydroxy-atorvastatin-acyl-glucuronide; 2-hydroxy-atorvastatin-lactone / ortho-hydroxy-atorvastatin lactone; 2-hydroxy-atorvastatin-lactone-glucuronide; 2-hydroxy-S-ibuprofen; 2-hydroxy S-ibuprofen-glucuronide; 2-Oxobutanoate; 2-Hydroxycarbamazepine; 2-Hydroxy Carbamazepine Glucuronide; 2-Hydroxymetronidazole; 2-Hydroxymetronidazole Glucuronide; L-dopa; 3-hydroxy S-ibuprofen; 3-hydroxy S-ibuprofen-glucuronide; 3-methoxy-acetaminophen; 3-Hydroxycarbamazepine; 3-Hydroxy Carbamazepine Glucuronide; 3-Hydroxydesloratadine; 3-Hydroxydesloratadine Glucuronide; 3-Hydroxy N-Desethylamiodarone (3-Hydroxy_MDEA) (M8); 3-Hydroxy N-Desethylamiodarone Glucuronide (3-Hydroxy_MDEA_Glc) (M15); 3-Hydroxymorphinan; 3-Hydroxymorphinan O-Glucuronide; 4-Aminobutanoate; 4-Aminobenzoate; 4-Dehydroxytempol; 4-Dehydroxytempol 1-O-Glucuronide; 4-OH-midazolam-glucuronide; (4-hydroxyphenyl)acetaldehyde; 4-Hydroxydiclofenac; 4-Hydroxydiclofenac Glucuronide; 4-Hydroxybenzyl Ketoprofen; 4-Hydroxybenzyl Ketoprofen Glucuronide; 4-Hydroxy Levamisole (M1); 4-Hydroxy Levamisole Glucuronide; 4-Hydroxymethamphetamine; 4-Hydroxymethamphetamine Glucuronide; 4-Hydroxypropanolol; 4-Hydroxypropranolol Glucuronide; 4-Hydroxytriazolam; 4-Hydroxy Triazolam Glucuronide; 4-Hydroxyvoriconazole; 4-Hydroxyvoriconazole Glucuronide; 4-OH-midazolam; 5-Aminosalicylic Acid (Mesalamine); 5-Fluorouracil; 5-Methyltetrahydrofolate; 5-Hydroxy-Sulfapyridine; 5-Hydroxy-Sulfapyridine-O-Glucuronide; 5-hydroxy-fluvastatin; 5-hydroxy-fluvastatin-glucuronide; 6-beta-OH-gliclazide; 6-beta-OH-gliclazide-glucuronide; 6-hydroxy-fluvastatin; 6-hydroxy-fluvastatin-glucuronide; 7-Aminoclonazepam; 7-beta-OH-gliclazide; 7-beta-OH-gliclazide-glucuronide; 7-Dehydrochenodeoxycholate; 3alpha,12alpha-Dihydroxy-7-oxo-5beta-cholanate; 7-hydroxy-Efavirenz; 7-hydroxy-Efavirenz Glucuronide; 8,14-Dihydroxyefavirenz; 8,14-Dihydroxyefavirenz Glucuronide; 8-hydroxy-Efavirenz; 8-hydroxy-Efavirenz Glucuronide; chenodeoxycholate; L-cysteate(1-); N-Hydroxylated Phenacetin; N-Hydroxylated Phenacetin Glucuronide; R-6-Hydroxywarfarin; R-6-Hydroxywarfarin Glucuronate; R-7-Hydroxywarfarin; R-7-Hydroxy Warfarin Glucuronate; R-8-Hydroxywarfarin; R-8-Hydroxywarfarin Glucuronate; S-4-Hydroxywarfarin; S-4-Hydroxywarfarin Glucuronate; S-6-Hydroxywarfarin; S-6-Hydroxywarfarin Glucuronate; Acetate; N-Acetyl-5-Aminosalicylic Acid; Acetyl 4-Aminobenzoylglycine; Acetyl 4-Aminobenzoylglycine Glucuronide; Acetaldehyde; N-acetyl-D-glucosamine; N-Acetylisoniazid; acetaminophen/ paracetamol; Acetaminophen Glucuronide; Acetaminophen glucuronide; Adenosine; Adenosylcobalamin; 2-Oxoglutarate; D-alanine; L-alanine; L-alanyl-L-aspartate; L-alanyl-L-glutamine; L-alanyl-L-glutamate; L-alanylglycine; L-alanyl-L-histidine; L-alanyl-L-leucine; L-alanyl-L-threonine; Allantoin; 4-Hydroxyalprazolam; 4-Hydroxyalprazolam Glucuronide; Alpha-Hydroxyalprazolam; Alpha-Hydroxyalprazolam Glucuronide; Desmethylalfentanil (AM14); Desmethylalfentanil Glucuronide (AM14 Glucuronide); AM1c (cyclosporine); AM1c-glucuronide (cyclosporine); N-(4-Hydroxyphenyl)Propanamide (AM5); N-(4-Hydroxyphenyl)Propanamide Glucuronide (AM5 Glucuronide); Desmethylnoralfentanil (AM6); Desmethylnoralfentanil Glucuronide (AM6 Glucuronide); Amiodarone; Carboxylamiodarone (M12); Carboxylamiodarone Glucuronide (M19); Amiodarone Glucuronide (M16); 4-Aminobenzoylglycine; 4-Aminobenzoylglycine Glucuronide; Oxidation Product Of M3 M6; Amantadine M6 Glucuronide; 7-Amino Nitrozepam; L-arabinose; Arbutin; L-arginine; L-asparagine; arsenite; arsenate; L-aspartate; atorvastatin-acid; atorvastatin-acyl-glucuronide / G2; atorvastatin-ether-glucuronide -G1; atorvastatin-lactone; atorvastatin-lactone-ether-glucuronide / G3; (Bis-(P-Hydroxyphenyl)-Pyridyl-2-Methane; Bis-(P-Hydroxy-Phenyl)-Pyridyl-2-Methane Glucuronide; BILR 355; BILR M10; BILR M12; BILR M14; BILR M15.

Boundary reactions, extracellular space, both ways: BILR M16; BILR M7; Bosentan; Bosentan Glucuronide; Biotin; butanesulfonate; benzoate; Benzoic Acid Glucuronide; Benzamide; calcium(2+); S-carboxy ibuprofen; S-carboxy ibuprofen glucuronide; Cob(I)alamin; Cob(II)alamin; Carbamazepine; Carbamazepine Glucuronide; Cadmium; CD6168; CD6168 Glucuronide; cellobiose; L-cysteinylglycine; Chloramphenicol; Chloramphenicol 3-Glucuronide; Choline; Cholate; Citrate; Chloride; Celecoxib; Carboxycelecoxib; Carboxycelecoxib Glucuronide; Celecoxib Glucuronide; Clopidogrel Carboxylic Acid; Clopidogrel Acyl-Beta-D-Glucuronide; Carbon dioxide; Co2+; L-Carnitine; cerivastatin-M1; cerivastatin-M23; cytosine; crotonobetaine; Cu2+; cerivastatin-M1-glucuronide; cerivastatin-M23-glucuronide; Cyanate; Cytidine; Clonazepam; Deaminated Amiodarone (M5); Deaminated Amiodarone Glucuronide (M14); 2-deoxyadenosine; Diclofenac; Diclofenac Acyl Glucuronide; deoxycholic acid; Deoxycytidine; Di-N-Desethylamiodarone (DDEA); Di-N-Desethylamiodarone Glucuronide Conjugate (DDEA_Glc); Desmethylastemizole; Desmethylastemozole Glucuronide; Gemcitabine; 2,2-Difluorodeoxyuridine; glycochenodeoxycholate; Deoxyguanosine; 5,6-Dihydro-5-fluorouracil; 2,3-dihydroxicinnamic acid; 3-(2,3-Dihydroxyphenyl)propanoate; Digoxin; Digoxin 16-Glucuronide; Deoxyinosine; Deleobuvir; Deleobuvir Glucuronide; Dimethylamine; Dimethyl sulfide; Dimethyl sulfoxide; 5-O-Desmethyl Donepezil; 6-O-Desmethyldonepezil; Donepezil Metabolite M11; Donepezil Metabolite M12; Donepezil Metabolite M13; Donepezil Metabolite M14; Donepezil Metabolite M9; Etravarine Dihydroxylated (M4, M5, M6); Etravarine Dihydroxylated Glucuronide; Dihydroxyvoriconazole; Dihydroxyvoriconazole Glucuronide; Dopamine; 2-deoxy-D-ribose; Deoxyuridine; Dextrorphan; Dextrorphan O-Glucuronide; Efavirenz; Efavirenz Glucuronide; Eltrombopag; Eltrombopag Glucuronide (M2); Eltrombopag M3 (Glucuronide Conjugate); Eltrombopag M4 (Glucuronide Conjugate); Estradiol c; 17beta-estradiol 3-glucosiduronic acid; Estriol c; 16-Glucuronide-estriol; Estrone cytosol; estrone 3-glucosiduronic acid; Ethanolamine; ethanesulfonate; Ethanol; Ezetimibe; Ezetimibe Glucuronide; formaldehyde; 5-Fluorocytosine; Fe2+; Fe3+; Ferrichrome; Folate; Formate; D-Fructose; D-Fructuronate; L-Fucose 1-phosphate; Fumarate; fluvastatin; fluvstatin-glucuronide; des-isopropyl-dihydro-fluvastatin-tetranor; des-isopropyl-dihydro-fluvastatin-tetranor-glucuronide; D-Glucose 6-phosphate; D-Galactose; D-Galactarate; D-Galactonate; galactitol; D-Galacturonate; D-Glucosamine; gamma-butyrobetaine; glycocholate; glucuronide-conjugate of 3-methoxy-acetaminophen; D-glucose; D-gluconate; D-glucarate(2-); D-glucuronate; L-glutamine; Galantamine; Galantamine Glucuronide; L-glutamate; Glycine; Glycyl-L-asparagine; Glycyl-L-aspartate; glycine betaine; Glycerol; Glycerol 3-phosphate; glycolate; Gly-Cys; Glycyl-L-glutamine; Glycyl-L-glutamate; Glycylleucine; Glycyl-L-methionine.

Boundary reactions, extracellular space, both ways: Glycylphenylalanine; Glycylproline; Glycyl-L-tyrosine; Gemfibrozil; Gemfibrozil 1-O-Beta-Glucuronide; Gemfibrozil M1 (4-Ring Hydroxylated Metabolite); Gemfibrozil M2 (Benzyl Alcohol Metabolite); Gemfibrozil M3 (Benzoic Acid Metabolite); M3 Glucuronide; M2 Glucuronide; M1 Glucuronide; Guanosine; glucuronide-thiomethyl-acetaminophen conjugate; proton; Hydrogen; Water; Hexadecanoate (n-C16:0); hexanesulfonate; Hg2+; L-histidine; Hesperetin; Hesperetin 3,7-Diglucuronide; Hesperetin 3-O-Glucuronide (Aglycone Of Hesperidin); Hesperetin 3-O-Sulfate; Hesperetin 3-O-Glucuronide 7-Sulfate; Hesperetin 7-O-Glucuronide (Aglycone Of Hesperidin); Hesperetin 7-O-Sulfate; Hesperetin 7-O-Glucuronide 3-Sulfate; Hypoxanthine; ibuprofen-S; ibuprofen acyl glucuronide; L-Idonate; L-isoleucine; Indomethacin; Indomethacin Glucuronide; indole-3-acetate; Indole; Inosine; Indinavir; Indanyl Glucuronide M1; Isethionic acid; Isoniazid; Isosorbide 5-Mononitrate; Isosorbide 5-Mononitrate 2-Beta-D-Glucuronide; potassium; Ketoprofen (2-(3-Benzoylphenyl)Propionic Acid); Ketoprofen Glucuronide; D-lactate; L-lactate; Lactulose; Lactose; L-leucine; Losartan-E3174/ losartan-M6; Losartan; Losartan-N1-glucuronide; Losartan-M4 (glucuronide derivative); Losartan-N2-glucuronide / Losartan-M7; L-lysine; L-malate; Maltose; Maltohexaose; maltotriose; D-Mannose; D-Mannose 6-phosphate; mannotriose (beta-1,4); Midazolam; Midazolam Glucuronide; Midazolam-Glucuronide; Melibiose; methanol; D-Methionine; L-methionine; L-methionyl-L-alanine; L-methionine-R-sulfoxide; L-Methionine Sulfoxide; magnesium; Misonidazole; Misonidazole Glucuronide; Mn2+; D-Mannitol; 3-(n-Morpholino)Propanesulfonic Acid; Menaquinone 7; Menaquinone 8; Morphine; Morphine 3-Glucuronide; Morphine 6-Glucuronide; methanesulfonate; Metronidazole; Metronidazole Beta-D-Glucuronide; Sodium; Nicotinate; Nicotinamide; Nitrosochloramphenicol; Ammonium; NMN; Nitrite; Nitrate; Nisoldipine (M5); Nisoldipine (M5) Glucuronide; Norverapamil; Norverapamil Glucuronide; Nitrazepam, Benzalin, Neozepam; O2; octadecanoate (n-C18:0); O-Desmethylepigalantamine; O-Desmethylepigalantamine Glucuronide; O-Desmethylgalantamine; O-Desmethylgalantamine Glucuronide; Etravarine Monohydroxylated (M1, M2, M3); Etravarine Monohydroxylated Glucuronide (M7); P-Hydroxyphenobarbital; Phenobarbital O-Glucuronide; Ornithine; oxalate(2-); phenylacetate; Lead; p-Cresol; L-phenylalanine; Protoheme; p-hydroxyphenylpropionic acid; 3-(3-Hydroxyphenyl)Propionate Glucuronide; Phenacetin Glucuronide; hydrogenphosphate; Pimelate; (R)-Pantothenate; Propionate; Diphosphate; Phenylpropanoate; L-proline; Probenecid; Probenecid Acyl Beta-D-Glucuronide; Prontosil; Prontosil Glucuronide; Propranolol; Propranolol Glucuronide; Paroxetine Mi; Paroxetine Mii; Paroxetine Mii Glucuronide; Paroxetine Mi Glucuronide; Putrescine; pitavastatin; pitavastatin-glucuronide; pravastatin; pravastatin glucuronide; Pyridoxamine; Pyridoxal; Pyridoxine; R406; Lactam N-Glucuronide Of R406; R529.

Boundary reactions, extracellular space, both ways: Glucuronide R529; R788 (Fostamatinib); Regorafenib; regorafenib-N-ß-glucuronide; Repaglinide; Repaglinide Acyl-Beta-D-Glucuronide; D-ribose; Riboflavin; L-Rhamnose; SKF 104557 (N-Despropyl Ropinirole); SKF 104557 Carbamyl Glucuronide; SKF 96990; SKF 96990 Glucuronide; Hydroxy Ropinirole; SKF 89124 Glucuronide; rosuvastatin; rosuvastatin-glucuronide; Salicin; Sb-611855 (Intermediate Of M3); Sb_Y (Intermediate Of M4); D-glucitol; SCH 488128; SCH 57871; SCH 57871 Glucuronide; selenate; selenite; D-serine; L-serine; Nw 1689 (N-Dealkylated Safinamide); Nw 1689 Acyl Glucuronide; Sulfathiazole; Sulfathiazole Glucuronide; Siroheme; simvastatin-acyl-glucuronide; 2-Sulfamoylacetylphenol; 2-Sulfamoylacetylphenol Glucuronide; simvastatin dihydroxy acid form; SN-38; SN38 glucuronide; sulfate; Spermidine; Sulfinpyrazone; Sulfinpyrazone Glucuronide; Sulfinpyrazone Sulfone; Sulfinpyrazone Sulfone Glucuronide; Sitagliptin; Sitagliptin M3 (Ether Glucuronide Conjugate Of A Hydroxylated Derivative); Sitagliptin M4 (N-Carbomyl Glucuronide Conjugate); Stachyose; Succinate; Sucrose; sulfoacetate; D-Tagaturonate; N-(2-Methyl-3-Chlorophenyl)-Anthranilic Acid; Taurine; taurocholate; taurochenodeoxycholate; Taurodeoxycholic acid; Troglitazone; Troglitazone Glucuronide; 5,6,7,8-Tetrahydrofolate; Thiamin; L-threonine; thiomethyl-sulphoxide-conjugate-acetaminophen; Thymidine; Tolfenamic Acid; Tolfenamic Acid 1A; Tolfenamic Acid 1B; Tolfenamic Acid 1X; Tolfenamic Acid 2; Tolfenamic Acid 2A; Tolfenamic Acid 3; Tolfenamic Acid 4; N-(2-Hydroxymethyl-3-Chlorophenyl)-Anthranilic Acid; N-(2-Hydroxymethyl-3-Chloro-4-Hydroxyphenyl)-Anthranilic Acid; N-(2-Formyl-3-Chlorophenyl) Anthranilic Acid; N-(2-Methyl-3- Chloro-4-Hydroxyphenyl)-Anthranilic Acid; Tolfenamic Acid M4A; N-(2-Methyl-3-Chloro-5-Hydroxyphenyl)-Anthranilic Acid; Tolfenamic Acid M5A; Tolfenamic Acid M5B; N-(2-Carboxy-3-Chlorophenyl)-Anthranilic Acid; N-(2-Methyl-3-Chloro-4-Metoxyphenyl)-Anthranilic Acid; Telmisartan; Telmisartan Glucuronide; trimethylamine; thiomethyl-conjugate-acetaminophen; Trimethylamine N-oxide; Tolcapone; Tolcapone N-Acetyl Amino Metabolite; Tolcapone N-Acetyl Amino Glucuronide; Tolcapone Amine Derivative; Tolcapone Amine Glucuronide; Tolcapone 3-Beta-D-Glucuronide; Tempol 1-O-Glucuronide And 4-O-Glucoside; Tempol 4-O-Glucoside; Tempol 4-O-Glucuronide; Tempol Hydroxylamine; Trehalose; L-tryptophan; thiomethyl-sulphoxide-acetaminophen-glucuronide; thiosulfate(2-); tetradecanoate (n-C14:0); L-tyrosine; uracil; Uridine; L-valine; Xanthine; xanthosine; aldehydo-D-xylose; Zinc.